Reactions with no subsystem in an organism or community that the file does not name
Subsystem of SRR9274813.asm1 (Gibbons-Lab/2021_microbiome_course_data), a genome-scale metabolic model of an organism or community that the file does not name. It holds 38 reactions and 25 genes.

- NADH + Phenylacetaldehyde ⇌ NAD+ + Phenylethyl alcohol in the cytosol. Aryl alcohol dehydrogenase, encoded by k141_50_72.
- 5-amino-1-(5-phospho-D-ribosyl)imidazole + ATP + CO2 + H2O → 5-Carboxyamino-1-(5-phospho-D-ribosyl)imidazole + ADP + 2 H+ + Phosphate in the cytosol. Phosphoribosylaminoimidazole carboxylase, encoded by k141_49_112.
- 5-Carboxyamino-1-(5-phospho-D-ribosyl)imidazole → 5-amino-1-(5-phospho-D-ribosyl)imidazole-4-carboxylate in the cytosol. Phosphoribosylaminoimidazole carboxymutase, encoded by k141_49_113.
- Chorismate + Ammonia → Anthranilate + H2O + Pyruvate in the cytosol. Anthranilate synthase (NH3), encoded by k141_21_23 and k141_41_46.
- 2 H+ + Pyruvate + Thiamine diphosphate → 2-(alpha-Hydroxyethyl)thiamine diphosphate + CO2 in the cytosol. Pyruvate acetaldehydetransferase (decarboxylating), encoded by k141_41_232 and k141_41_233.
- 2-(alpha-Hydroxyethyl)thiamine diphosphate + 2-Oxobutanoate → (S)-2-Aceto-2-hydroxybutanoate + H+ + Thiamine diphosphate in the cytosol. 2-aceto-2-hydroxybutanoate synthase, encoded by k141_41_232 and k141_41_233.
- 2-(alpha-Hydroxyethyl)thiamine diphosphate ⇌ Acetaldehyde + Thiamine diphosphate in the cytosol. PDC, no gene assigned.
- 0.000223 10-Formyltetrahydrofolate + 0.513689 L-Alanine + 0.000223 S-Adenosyl-L-methionine + 0.295792 L-Arginine + 0.241055 L-Asparagine + 0.241055 L-Aspartate + 54.1248 ATP + 0.005205 Calcium + 0.005205 Chloride + 0.000576 CoA + 0.0001 Co2+ + 0.133508 CTP + 0.000709 Copper + 0.09158 L-Cysteine + 0.026166 DATP + 0.027017 DCTP + 0.027017 DGTP + 0.026166 DTTP + 0.000223 FAD + 0.006715 Fe2+ + 0.007808 Iron (Fe3+) + 0.26316 L-Glutamine + 0.26316 L-Glutamate + 0.612638 Glycine + 0.215096 GTP + 48.6015 H2O + 0.094738 L-Histidine + 0.290529 L-Isoleucine + 0.195193 Potassium + 0.450531 L-Leucine + 0.343161 L-Lysine + 0.153686 L-Methionine + 0.008675 Magnesium + 0.000223 5,10-Methylenetetrahydrofolate + 0.000691 Manganese + 0.0001 Menaquinol 8 + 0.001831 NAD+ + 0.000447 NADP+ + 0.185265 L-Phenylalanine + 0.221055 L-Proline + 0.000223 Pyridoxal 5'-phosphate + 0.000223 Riboflavin C17H20N4O6 + 0.215792 L-Serine + 0.004338 Sulfate + 0.000223 5,6,7,8-Tetrahydrofolate + 0.000223 Thiamine diphosphate + 0.253687 L-Threonine + 0.056843 L-Tryptophan + 0.137896 L-Tyrosine + 0.1 Undecaprenyl-diphospho-N-acetylmuramoyl-(N-acetylglucosamine)-L-ala-D-glu-meso-2,6-diaminopimeloyl-D-ala-D-ala + 0.144104 UTP + 0.423162 L-Valine + 0.000341 Zinc → 53.95 ADP + 53.95 H+ + 53.9457 Phosphate + 0.773903 Diphosphate in the cytosol. Biomass reaction, no gene assigned.
- 2-(alpha-Hydroxyethyl)thiamine diphosphate + Pyruvate → (S)-2-Acetolactate + H+ + Thiamine diphosphate in the cytosol. Acetolactate synthase, encoded by k141_41_232 and k141_41_233.
- L-Asparagine + H2O → L-Aspartate + H+ + Ammonia in the cytosol. L-asparaginase, encoded by k141_16_1.
- ATP + Ammonia + UTP → ADP + CTP + H+ + Phosphate in the cytosol. CTP synthase (NH3), encoded by k141_21_105.
- L-Cysteine + H+ + NADPH → L-Alanine + Hydrogen sulfide + NADP+ in the cytosol. Cysteine lyase (nadph), encoded by k141_21_101.
- 2 5 Diamino 6 hydroxy 4 5 phosphoribosylamino pyrimidine + H2O → 5-Amino-6-(5'-phosphoribosylamino)uracil + Ammonia in the cytosol. Diaminohydroxyphosphoribosylaminopyrimidine deaminase, encoded by k141_49_214.
- N2-Formyl-N1-(5-phospho-D-ribosyl)glycinamide + 2 H+ + 5,6,7,8-Tetrahydrofolate → N1-(5-Phospho-D-ribosyl)glycinamide + H2O + 5,10-Methenyltetrahydrofolate in the cytosol. FGFT, encoded by k141_49_102.
- ATP + L-Glutamate + Ammonia → ADP + L-Glutamine + Phosphate in the cytosol. Glutamine synthetase, encoded by k141_30_47.
- ATP + L-Glutamate + TRNA (Glu) → AMP + L-Glutamyl-tRNA(Glu) + Diphosphate in the cytosol. Glutamyl tRNA synthetase, encoded by k141_41_188.
- Glycine + H2O + O2 → Glyoxylate + Hydrogen peroxide + H+ + Ammonia in the cytosol. Glycine oxidase, encoded by k141_41_104.
- H+ + Bicarbonate ⇌ Carbonic acid in the cytosol. Carboxylic acid dissociation, spontaneous (no gene).
- L-Histidinol + NAD+ → 2 H+ + L-Histidinal + NADH in the cytosol. Histidinol dehydrogenase, encoded by k141_39_72.
- H2O + L-Histidinal + NAD+ → H+ + L-Histidine + NADH in the cytosol. Histidinal dehydrogenase, encoded by k141_39_72.
- 2-C-methyl-D-erythritol 2,4-cyclodiphosphate + 2 Reduced ferredoxin + H+ → 2 Oxidized ferredoxin + 1-hydroxy-2-methyl-2-(E)-butenyl 4-diphosphate + H2O in the cytosol. 2C-methyl-D-erythritol 2,4 cyclodiphosphate dehydratase (FRDX), encoded by k141_39_17.
- O Acetyl L homoserine + L-Cysteine ⇌ Acetate + L-Cystathionine + H+ in the cytosol. Metb1 (rev), encoded by k141_49_122.
- H2O + Phosphonate → Hydrogen + Phosphate in the periplasm. Phosphonate hydrogenase (periplasm), encoded by k141_20_13.
- Farnesyl diphosphate + 4 Isopentenyl diphosphate → All-trans-Heptaprenyl diphosphate + 4 Diphosphate in the cytosol. Prenyl transferase, encoded by k141_39_195.
- L-Threonine → 2-Oxobutanoate + H+ + Ammonia in the cytosol. L-threonine deaminase, encoded by k141_6_52.
- C'-(3-Indolyl)-glycerol 3-phosphate → Glyceraldehyde 3-phosphate + Indole in the cytosol. Tryptophan synthase, encoded by k141_21_21 and k141_21_22.
- Indole + L-Serine ⇌ H2O + L-Tryptophan in the cytosol. Tryptophan synthase, encoded by k141_21_21 and k141_21_22.
- Indolepyruvate + L-Phenylalanine ⇌ Phenylpyruvate + L-Tryptophan in the cytosol. Aromatic amino acid aminotransferase phenylalanine, encoded by k141_50_141.
- 4-Methyl-2-oxopentanoate + L-Phenylalanine ⇌ L-Leucine + Phenylpyruvate in the cytosol. Aromatic amino acid aminotransferase phenylalanine, encoded by k141_50_141.
- 4-Methyl-2-oxopentanoate + L-Tryptophan ⇌ Indolepyruvate + L-Leucine in the cytosol. Aromatic amino acid aminotransferase tryptophan, encoded by k141_50_141.
- (S)-3-Methyl-2-oxopentanoate + L-Tryptophan ⇌ L-Isoleucine + Indolepyruvate in the cytosol. Aromatic amino acid aminotransferase tryptophan, encoded by k141_50_141.
- (S)-3-Methyl-2-oxopentanoate + L-Phenylalanine ⇌ L-Isoleucine + Phenylpyruvate in the cytosol. Aromatic amino acid aminotransferase phenylalanine, encoded by k141_50_141.
- (S)-3-Methyl-2-oxopentanoate + L-Tyrosine ⇌ 3-(4-Hydroxyphenyl)pyruvate + L-Isoleucine in the cytosol. Aromatic amino acid aminotransferase tyrosine, encoded by k141_50_141.
- 4-Methyl-2-oxopentanoate + L-Tyrosine ⇌ 3-(4-Hydroxyphenyl)pyruvate + L-Leucine in the cytosol. Aromatic amino acid aminotransferase tyrosine, encoded by k141_50_141.
- Phenylpyruvate + L-Tyrosine ⇌ 3-(4-Hydroxyphenyl)pyruvate + L-Phenylalanine in the cytosol. Aromatic amino acid aminotransferase tyrosine, encoded by k141_50_141.
- Indolepyruvate + L-Tyrosine ⇌ 3-(4-Hydroxyphenyl)pyruvate + L-Tryptophan in the cytosol. Aromatic amino acid aminotransferase tyrosine, encoded by k141_50_141.
- O2 + L-Phenylalanine → CO2 + H2O + 2 Phenylacetamide in the cytosol. L-phenylalanine oxidoreductase (decarboxylating), no gene assigned.
- H2O + 2 Phenylacetamide → H+ + Ammonia + Phenylacetic acid in the cytosol. Amidase, encoded by k141_43_94.